AGORA2 Bacillus cereus HuA2 4: Purine catabolism
Organism: Bacillus cereus HuA2 4
16 reactions and 32 genes.

reaction | equation | compartment | EC | gene rule | PMID
5aizc decarboxylase | 5-amino-1-(5-phospho-D-ribosyl)imidazole-4-carboxylate + H+ -> 5-amino-1-(5-phospho-D-ribosyl)imidazole + CO2 | cytosol | 4.1.1.21 | (IG7_RS01100 and IG7_RS01105) or IG7_RS01105 or IG7_RS01100 | -
5-Hydroxyisourate amidohydrolase | 5-Hydroxyisourate + H2O <-> 5-Hydroxy-2-oxo-4-ureido-2,5-dihydro-1H-imidazole-5-carboxylate + H+ | cytosol | - | WP_002143560.1 or IG7_RS18115 or WP_002088243.1 | -
adenosine hydrolase | Adenosine + H2O -> Adenine + D-ribose | cytosol | 3.2.2.8 | IG7_RS24165 or IG7_RS13515 or WP_002143720.1 or IG7_RS16235 or IG7_RS12360 or IG7_RS11010 or IG7_RS08395 or WP_002142172.1 | -
Purine-Nucleoside Phosphorylase (Deoxyadenosine) | 2-deoxyadenosine + phosphate <-> 2-Deoxy-D-ribose 1-phosphate + Adenine | cytosol | 2.4.2.1 | (IG7_RS23320 or IG7_RS19110 or IG7_RS06585) or (WP_000110704.1 or WP_001078443.1) | -
Purine-Nucleoside Phosphorylase (Deoxyguanosine) | Deoxyguanosine + phosphate <-> 2-Deoxy-D-ribose 1-phosphate + Guanine | cytosol | 2.4.2.1, 2.4.2.4 | (IG7_RS23320 or IG7_RS19110 or IG7_RS06585) or (WP_000110704.1 or WP_001078443.1) | -
Purine-Nucleoside Phosphorylase (Deoxyinosine) | Deoxyinosine + phosphate <-> 2-Deoxy-D-ribose 1-phosphate + Hypoxanthine | cytosol | 2.4.2.1, 2.4.2.4 | (IG7_RS19110 or IG7_RS23320 or IG7_RS06585) or (WP_000110704.1 or WP_001078443.1) | -
Purine-Nucleoside Phosphorylase (Inosine) | Inosine + phosphate <-> Hypoxanthine + alpha-D-Ribose 1-phosphate | cytosol | 2.4.2.1, 2.4.2.15 | (IG7_RS06585 or IG7_RS19110 or IG7_RS23320) or (WP_000110704.1 or WP_001078443.1) or WP_002143242.1 | -
Purine nucleoside:orthophosphate ribosyltransferase | Nebularine + phosphate <-> Purine + alpha-D-Ribose 1-phosphate | cytosol | - | WP_001078443.1 or WP_000110704.1 | -
Purine-Nucleoside Phosphorylase (Guanosine) | Guanosine + phosphate <-> Guanine + alpha-D-Ribose 1-phosphate | cytosol | 2.4.2.1, 2.4.2.15 | (IG7_RS23320 or IG7_RS19110 or IG7_RS06585) or (WP_000110704.1 or WP_001078443.1) or WP_002143242.1 | -
Urate-3-ribonucleoside:orthophosphate D-ribosyltransferase | phosphate + Urate-3-ribonucleoside <-> alpha-D-Ribose 1-phosphate + Urate | cytosol | - | WP_002141297.1 or IG7_RS08440 or WP_002143040.1 or IG7_RS19105 | -
Allantoate amidinohydrolase | allantoate + H2O <-> (-)-Ureidoglycolate + Urea | cytosol | 3.5.3.4 | WP_002142741.1 | -
Ureidoglycine aminohydrolase | H2O + Ureidoglycine <-> Ammonium + (-)-Ureidoglycolate | cytosol | 3.5.3.26 | WP_002142616.1 or WP_002142629.1 | -
5-Nucleotidase (IMP) | H2O + IMP -> Inosine + phosphate | cytosol | 3.1.3.5, 3.1.3.99 | IG7_RS19180 | -
5-Ureido-4-imidazole carboxylate hydrolase | 5-Ureido-4-imidazole carboxylate + H2O + 2 H+ <-> 4-Amino-5-imidazolecarboxylic acid + CO2 + Ammonium | cytosol | - | WP_002142629.1 or WP_002142616.1 | -
xanthine phosphoribosyltransferase | 5-Phospho-alpha-D-ribose 1-diphosphate + Xanthine -> Diphosphate + Xanthosine 5-phosphate | cytosol | 2.4.2.22, 2.4.2.8 | (IG7_RS22725 or IG7_RS26300) or (IG7_RS07090 or WP_002030831.1) | -
Xanthine:Oxygen Oxidoreductase | H2O + O2 + Xanthine -> Hydrogen peroxide + Urate | cytosol | 1.17.3.2 | WP_002033560.1 | -

Genes: IG7_RS01100, IG7_RS01105, WP_002143560.1, IG7_RS18115, WP_002088243.1, IG7_RS24165, IG7_RS13515, WP_002143720.1, IG7_RS16235, IG7_RS12360, IG7_RS11010, IG7_RS08395, WP_002142172.1, WP_002142741.1, IG7_RS19180, WP_001078443.1, WP_000110704.1, IG7_RS23320, IG7_RS19110, IG7_RS06585, WP_002143242.1, WP_002142629.1, WP_002142616.1, WP_002141297.1, IG7_RS08440, WP_002143040.1, IG7_RS19105, IG7_RS22725, IG7_RS26300, IG7_RS07090, WP_002030831.1, WP_002033560.1